Path2Models BMID000000140384: Pyrimidine metabolism
Organism: Mycobacterium africanum (strain GM041182)
52 reactions and 70 genes.
The model assigns no subsystems; reactions are grouped by the KEGG pathway of their KEGG reaction, so a group may be only a fragment of its pathway. Arrows are two-way because the pipeline did not curate directions.

1. ATP:UMP phosphotransferase, EC 2.7.4.14, 2.7.4.22, 2.7.4.25, 2.7.4.4
   UDP + ADP <-> ATP + UMP(2-)  (intracellular)
   Genes: MAF_28870 or MAF_17310 or MetaCyc_GJCK_2908_MONOMER or MetaCyc_GJCK_1746_MONOMER

2. UMP:diphosphate phospho-alpha-D-ribosyltransferase, EC 2.4.2.9
   uracil + 5-phosphoribosyl diphosphate <-> diphosphate(3-) + UMP(2-)  (intracellular)
   Genes: MAF_14010 or MAF_33200 or MetaCyc_GJCK_3344_MONOMER

3. Orotidine-5'-phosphate:diphosphate phospho-alpha-D-ribosyl-transferase, EC 2.4.2.10
   orotate + 5-phosphoribosyl diphosphate <-> diphosphate(3-) + orotidine 5'-phosphate(3-)  (intracellular)
   Genes: MAF_03840 or MetaCyc_GJCK_385_MONOMER

4. orotidine-5'-phosphate carboxy-lyase (UMP-forming), EC 4.1.1.23
   H(+) + orotidine 5'-phosphate(3-) <-> CO(2) + UMP(2-)  (intracellular)
   Genes: MAF_14070 or MetaCyc_GJCK_1423_MONOMER

5. Uridine triphosphate pyrophosphohydrolase, EC 3.1.3.31, 3.1.4.1, 3.6.1.19, 3.6.1.23, 3.6.1.8, 3.6.1.9
   H(+) + diphosphate(3-) + UMP(2-) <-> UTP (3-) + H2O  (intracellular)
   Genes: MAF_10310 or MAF_13650

6. UTP:RNA uridylyltransferase, EC 2.7.7.48, 2.7.7.52, 2.7.7.6
   diphosphate(3-) + A 3'-phosphopolynucleotide <-> UTP (3-) + A 3'-phosphopolynucleotide  (intracellular)
   Genes: MAF_06760 or MAF_06770 or MAF_14120 or MAF_34720

7. polyribonucleotide:phosphate uridylyltransferase, EC 2.7.7.8
   UDP + A 3'-phosphopolynucleotide <-> A 3'-phosphopolynucleotide + phosphate  (intracellular)
   Genes: MAF_27880

8. CTP:RNA cytidylyltransferase (DNA-directed), EC 2.7.7.48, 2.7.7.6
   A 3'-phosphopolynucleotide + CTP(3-) <-> diphosphate(3-) + A 3'-phosphopolynucleotide  (intracellular)
   Genes: MAF_06760 or MAF_06770 or MAF_14120 or MAF_34720

9. polyribonucleotide:phosphate cytidylyltransferase, EC 2.7.7.8
   CDP + A 3'-phosphopolynucleotide <-> A 3'-phosphopolynucleotide + phosphate  (intracellular)
   Genes: MAF_27880

10. Deoxycytidine triphosphate:DNA deoxynucleotidyltransferase (DNA-directed), EC 2.7.7.7
   diphosphate(3-) + DNA <-> dCTP(3-) + DNA  (intracellular)
   Genes: MAF_00020 or MAF_15740 or MAF_16410 or MAF_22020 or MAF_24280 or MAF_36510 or MAF_37200 or MAF_37300

11. ATP:dCDP phosphotransferase, EC 2.7.4.6
   H(+) + ATP + dCDP <-> dCTP(3-) + ADP  (intracellular)
   Genes: MAF_24620 or MetaCyc_GJCK_2476_MONOMER

12. dCTP aminohydrolase, EC 3.5.4.13, 3.5.4.14
   H(+) + H2O + dCTP(3-) <-> NH4(+) + dUTP(3-)  (intracellular)
   Genes: MAF_03230 or MetaCyc_GJCK_324_MONOMER

13. dUTP nucleotidohydrolase, EC 3.6.1.19, 3.6.1.23
   H2O + dUTP(3-) <-> H(+) + diphosphate(3-) + dUMP  (intracellular)
   Genes: MAF_27010 or MAF_10310 or MAF_13650 or MetaCyc_GJCK_2723_MONOMER

14. 5,10-methylenetetrahydrofolate,NADPH:dUMP C-methyltransferase, EC 2.1.1.148
   H(+) + (6R)-5,10-methylenetetrahydrofolate + dUMP + NADPH <-> dTMP + NADP(+) + (6S)-5,6,7,8-tetrahydrofolate  (intracellular)
   Genes: MAF_27590

15. 5,10-Methylenetetrahydrofolate:dUMP C-methyltransferase, EC 2.1.1.45
   (6R)-5,10-methylenetetrahydrofolate + dUMP <-> dTMP + dihydrofolate(2-)  (intracellular)
   Genes: MAF_27690 or MetaCyc_GJCK_2781_MONOMER or MetaCyc_GJCK_2791_MONOMER

16. ATP:dTMP phosphotransferase, EC 2.7.4.12, 2.7.4.9
   dTDP + ADP <-> dTMP + ATP  (intracellular)
   Genes: MAF_32580 or MetaCyc_GJCK_3282_MONOMER

17. ATP:thymidine 5'-phosphotransferase, EC 2.7.1.21
   H(+) + dTMP + ADP <-> ATP + thymidine  (intracellular)

18. thymidine:phosphate deoxy-alpha-D-ribosyltransferase, EC 2.4.2.2, 2.4.2.4
   thymidine + phosphate <-> thymine + 2-deoxy-alpha-D-ribose 1-phosphate(2-)  (intracellular)
   Genes: MAF_33260 or MetaCyc_GJCK_3350_MONOMER

19. deoxyuridine:orthophosphate 2-deoxy-D-ribosyltransferase, EC 2.4.2.1, 2.4.2.2, 2.4.2.23, 2.4.2.4
   2'-deoxyuridine + phosphate <-> uracil + 2-deoxy-alpha-D-ribose 1-phosphate(2-)  (intracellular)
   Genes: MAF_33180 or MAF_33260

20. Cytosine aminohydrolase, EC 3.5.4.1
   H(+) + H2O + cytosine <-> NH4(+) + uracil  (intracellular)

21. CTP aminohydrolase, EC 3.5.4.13
   H(+) + H2O + CTP(3-) <-> UTP (3-) + NH4(+)  (intracellular)
   Genes: MAF_03230

22. UTP:ammonia ligase (ADP-forming), EC 6.3.4.2
   2 H(+) + CTP(3-) + ADP + phosphate <-> UTP (3-) + NH4(+) + ATP  (intracellular)
   Genes: MAF_17170

23. Cytidine aminohydrolase, EC 3.5.4.5
   H(+) + H2O + cytidine <-> NH4(+) + uridine  (intracellular)
   Genes: MAF_33270 or MetaCyc_GJCK_3789_MONOMER or MetaCyc_GJCK_3351_MONOMER

24. Deoxycytidine aminohydrolase, EC 3.5.4.14, 3.5.4.5
   H(+) + H2O + 2'-deoxycytidine <-> NH4(+) + 2'-deoxyuridine  (intracellular)
   Genes: MAF_33270

25. dCMP aminohydrolase, EC 3.5.4.12, 3.5.4.14
   H(+) + H2O + dCMP(2-) <-> NH4(+) + dUMP  (intracellular)
   Genes: MetaCyc_GJCK_3789_MONOMER

26. ATP:dUMP phosphotransferase, EC 2.7.4.14, 2.7.4.22, 2.7.4.25, 2.7.4.4, 2.7.4.9, 2.7.4.-
   dUDP + ADP <-> dUMP + ATP  (intracellular)
   Genes: MAF_32580

27. GTP:uridine 5'-phosphotransferase, EC 2.7.1.48
   H(+) + uridine + GTP <-> H(+) + GDP(2-) + UMP(2-)  (intracellular)

28. GTP:cytidine 5'-phosphotransferase, EC 2.7.1.-, 2.7.1.48
   H(+) + cytidine + GTP <-> H(+) + GDP(2-) + CMP  (intracellular)

29. ATP:uridine 5'-phosphotransferase, EC 2.7.1.48
   H(+) + ADP + UMP(2-) <-> uridine + ATP  (intracellular)

30. Uridine:phosphate alpha-D-ribosyltransferase, EC 2.4.2.2, 2.4.2.3
   uridine + phosphate <-> uracil + alpha-D-ribose 1-phosphate(2-)  (intracellular)

31. uracil hydro-lyase (adding D-ribose 5-phosphate;pseudouridine-5'-phosphate-forming), EC 3.2.-.-, 4.2.1.70
   H2O + pseudouridine 5'-phosphate(2-) <-> uracil + D-ribose 5-phosphate  (intracellular)
   Genes: MetaCyc_GJCK_2819_MONOMER or MetaCyc_GJCK_3493_MONOMER

32. ATP:UDP phosphotransferase, EC 2.7.4.6
   H(+) + UDP + ATP <-> UTP (3-) + ADP  (intracellular)
   Genes: MAF_24620 or MetaCyc_GJCK_2476_MONOMER

33. UTP:L-glutamine amido-ligase (ADP-forming), EC 6.3.4.2
   2 H(+) + CTP(3-) + ADP + L-glutamate + phosphate <-> UTP (3-) + H2O + ATP + L-glutamine zwitterion  (intracellular)
   Genes: MAF_17170 or MetaCyc_GJCK_1732_MONOMER

34. hydrogen-carbonate:L-glutamine amido-ligase (ADP-forming, carbamate-phosphorylating), EC 6.3.5.5
   H2O + 2 ATP + L-glutamine zwitterion + bicarbonate <-> 2 H(+) + carbamoyl phosphate(2-) + 2 ADP + L-glutamate + phosphate  (intracellular)
   Genes: MAF_14050 or MAF_14060 or MetaCyc_GJCK_1421_MONOMER or MetaCyc_GJCK_1422_MONOMER

35. carbamoyl-phosphate:L-aspartate carbamoyltransferase, EC 2.1.3.2
   H(+) + N-carbamoyl-L-aspartate(2-) + phosphate <-> carbamoyl phosphate(2-) + L-aspartate(1-)  (intracellular)
   Genes: MAF_14020 or MetaCyc_GJCK_1418_MONOMER

36. NADPH:oxidized-thioredoxin oxidoreductase, EC 1.6.4.5, 1.8.1.9
   H(+) + thioredoxin disulfide + NADPH <-> thioredoxin + NADP(+)  (intracellular)
   Genes: MAF_39280 or MetaCyc_GJCK_3951_MONOMER

37. 2'-Deoxyuridine 5'-diphosphate:oxidized-thioredoxin 2'-oxidoreductase, EC 1.17.4.1
   thioredoxin + UDP <-> thioredoxin disulfide + H2O + dUDP  (intracellular)
   Genes: MAF_02330 or MAF_05770 or MAF_19920 or MAF_30550 or MAF_30580 or MetaCyc_GJCK_233_MONOMER or MetaCyc_GJCK_2007_MONOMER or MetaCyc_GJCK_3077_MONOMER or MetaCyc_GJCK_3080_MONOMER

38. ATP:dUDP phosphotransferase, EC 2.7.4.6
   H(+) + ATP + dUDP <-> dUTP(3-) + ADP  (intracellular)
   Genes: MAF_24620

39. 2'-Deoxycytidine diphosphate:oxidized-thioredoxin 2'-oxidoreductase, EC 1.17.4.1
   thioredoxin + CDP <-> thioredoxin disulfide + H2O + dCDP  (intracellular)
   Genes: MAF_02330 or MAF_05770 or MAF_19920 or MAF_30550 or MAF_30580 or MetaCyc_GJCK_579_MONOMER

40. ATP:dCMP phosphotransferase, EC 2.7.4.14, 2.7.4.25, 2.7.4.-
   dCDP + ADP <-> dCMP(2-) + ATP  (intracellular)
   Genes: MAF_17310 or MetaCyc_GJCK_1746_MONOMER

41. dCDP nucleotidohydrolase, EC 3.6.1.12, 3.6.1.15, 3.6.1.19, 3.6.1.6, 3.6.1.9
   H2O + dCDP <-> H(+) + dCMP(2-) + phosphate  (intracellular)
   Genes: MAF_17310

42. deoxythymidine triphosphate:DNA deoxynucleotidyltransferase (DNA-directed), EC 2.7.7.7
   diphosphate(3-) + DNA <-> dTTP(3-) + DNA  (intracellular)
   Genes: MAF_00020 or MAF_15740 or MAF_16410 or MAF_22020 or MAF_24280 or MAF_36510 or MAF_37200 or MAF_37300

43. ATP:dTDP phosphotransferase, EC 2.7.4.6
   H(+) + dTDP + ATP <-> dTTP(3-) + ADP  (intracellular)
   Genes: MAF_24620 or MetaCyc_GJCK_2476_MONOMER

44. (S)-dihydroorotate:fumarate oxidoreductase, EC 1.3.98.1
   orotate + succinate(2-) <-> (S)-dihydroorotate + fumarate(2-)  (intracellular)
   Genes: MAF_21510 or MetaCyc_GJCK_2163_MONOMER

45. (S)-dihydroorotate amidohydrolase, EC 3.5.2.3
   H2O + (S)-dihydroorotate <-> H(+) + N-carbamoyl-L-aspartate(2-)  (intracellular)
   Genes: MAF_14030 or MetaCyc_GJCK_1419_MONOMER

46. (S)-dihydroorotate:quinone oxidoreductase, EC 1.3.5.2
   orotate + a quinol <-> a quinone + (S)-dihydroorotate  (intracellular)
   Genes: MAF_21510

47. (S)-dihydroorotate:NAD+ oxidoreductase, EC 1.3.1.14, 1.3.3.2, 1.3.99.11
   H(+) + NADH(2-) + orotate <-> (S)-dihydroorotate + NAD(+)  (intracellular)
   Genes: MAF_21510 or MetaCyc_GJCK_2163_MONOMER

48. ATP:pseudouridine 5'-phosphotransferase, EC 2.7.1.83
   H(+) + pseudouridine 5'-phosphate(2-) + ADP <-> ATP + pseudouridine  (intracellular)

49. ATP:cytidine 5'-phosphotransferase, EC 2.7.1.-, 2.7.1.48, 2.7.1.76
   H(+) + CMP + ADP <-> ATP + cytidine  (intracellular)

50. ATP:CDP phosphotransferase, EC 2.7.4.3, 2.7.4.6
   H(+) + CDP + ATP <-> CTP(3-) + ADP  (intracellular)
   Genes: MAF_24620 or MetaCyc_GJCK_2476_MONOMER

51. CTP phosphohydrolase, EC 3.1.3.2, 3.1.3.8, 3.1.4.16, 3.1.4.37, 3.6.1.15, 3.6.1.28, 3.6.1.3, 3.6.1.5, 3.6.1.6, 3.6.1.9, 3.6.3.44, 3.6.4.1, 3.6.4.12, 3.6.4.13, 3.6.4.2, 3.6.4.8, 3.6.4.9
   H2O + CTP(3-) <-> H(+) + CDP + phosphate  (intracellular)

52. ATP:CMP phosphotransferase, EC 2.7.4.14, 2.7.4.25, 2.7.4.3
   CDP + ADP <-> ATP + CMP  (intracellular)
   Genes: MAF_17310 or MetaCyc_GJCK_1746_MONOMER